One subsystem of PheL1_transposed_filled_constrained (YahyaFarooqi/AntiGEM), a genome-scale metabolic model of Bacillus subtilis subsp. subtilis str. 168: 17 reactions and 10 genes.
The model file names no subsystems; reactions are grouped by the subsystem or pathway that their identifiers have in BiGG, VMH, KEGG or MetaCyc, so a group may be only a fragment of its pathway.

1. Acetyl-CoA C-acyltransferase (butanoyl-CoA) (r), EC 2.3.1.9, 2.3.1.16
   Acetyl-CoA + Butanoyl-CoA <-> 3-Oxohexanoyl-CoA + Coenzyme A  (cytosol)
   Genes: fadA
   Rhea 31114, 31113; KEGG R01177; MetaNetX MNXR95196

2. 3-hydroxyacyl-CoA dehydrogenase (3-oxohexanoyl-CoA), EC 1.1.1.35, 1.1.1.211
   3-Oxohexanoyl-CoA + H+ + Nicotinamide adenine dinucleotide - reduced <-> (S)-3-Hydroxyhexanoyl-CoA + Nicotinamide adenine dinucleotide  (cytosol)
   Genes: fadN
   Rhea 31145, 31144; KEGG R04748; MetaNetX MNXR100543

3. 3-hydroxyacyl-CoA dehydratase (3-hydroxyhexanoyl-CoA), EC 4.2.1.17, 4.2.1.74
   (S)-3-Hydroxyhexanoyl-CoA <-> H2O + Trans-Hex-2-enoyl-CoA  (cytosol)
   Genes: fadB or ldeF
   Rhea 30548, 30547; KEGG R04749; MetaNetX MNXR97886

4. Acetyl-CoA C-acyltransferase (hexanoyl-CoA) (r), EC 2.3.1.9
   Acetyl-CoA + Hexanoyl-CoA (n-C6:0CoA) <-> 3-Oxooctanoyl-CoA + Coenzyme A  (cytosol)
   Genes: fadA
   MetaNetX MNXR95197

5. 3-hydroxyacyl-CoA dehydrogenase (3-oxooctanoyl-CoA), EC 1.1.1.35, 1.1.1.211
   3-Oxooctanoyl-CoA + H+ + Nicotinamide adenine dinucleotide - reduced <-> (S)-3-Hydroxyoctanoyl-CoA + Nicotinamide adenine dinucleotide  (cytosol)
   Genes: fadN
   Rhea 31196, 31198; KEGG R04745; MetaNetX MNXR100544

6. 3-hydroxyacyl-CoA dehydratase (3-hydroxyoctanoyl-CoA), EC 4.2.1.17, 4.2.1.74
   (S)-3-Hydroxyoctanoyl-CoA <-> H2O + Trans-Oct-2-enoyl-CoA  (cytosol)
   Genes: ldeF or fadB
   Rhea 31202, 31200; KEGG R04746; MetaNetX MNXR97888

7. Acetyl-CoA C-acyltransferase (octanoyl-CoA) (r), EC 2.3.1.9, 2.3.1.16
   Acetyl-CoA + Octanoyl-CoA (n-C8:0CoA) <-> 3-Oxodecanoyl-CoA + Coenzyme A  (cytosol)
   Genes: fadA
   Rhea 31087, 31089; KEGG R03778; MetaNetX MNXR95198

8. 3-hydroxyacyl-CoA dehydrogenase (3-oxodecanoyl-CoA), EC 1.1.1.35, 1.1.1.211
   3-Oxodecanoyl-CoA + H+ + Nicotinamide adenine dinucleotide - reduced <-> (S)-3-Hydroxydecanoyl-CoA + Nicotinamide adenine dinucleotide  (cytosol)
   Genes: fadN
   Rhea 31190, 31187; KEGG R04743; MetaNetX MNXR100545

9. 3-hydroxyacyl-CoA dehydratase (3-hydroxydecanoyl-CoA), EC 4.2.1.17, 4.2.1.74
   (S)-3-Hydroxydecanoyl-CoA <-> Trans-Dec-2-enoyl-CoA + H2O  (cytosol)
   Genes: ldeF or fadB
   Rhea 31193, 31191; KEGG R04744; MetaNetX MNXR97889

10. Acetyl-CoA C-acyltransferase (tetradecanoyl-CoA) (r), EC 2.3.1.9, 2.3.1.16, 2.3.1.155
   Acetyl-CoA + Tetradecanoyl-CoA (n-C14:0CoA) <-> 3-Oxohexadecanoyl-CoA + Coenzyme A  (cytosol)
   Genes: fadA
   Rhea 18163, 18164; KEGG R03991; MetaNetX MNXR95203

11. 3-hydroxyacyl-CoA dehydrogenase (3-oxohexadecanoyl-CoA), EC 1.1.1.35, 1.1.1.211
   3-Oxohexadecanoyl-CoA + H+ + Nicotinamide adenine dinucleotide - reduced <-> (S)-3-Hydroxyhexadecanoyl-CoA + Nicotinamide adenine dinucleotide  (cytosol)
   Genes: fadN
   Rhea 31161, 31160; KEGG R04737; MetaNetX MNXR100548

12. 3-hydroxyacyl-CoA dehydratase (3-hydroxyhexadecanoyl-CoA), EC 4.2.1.17, 4.2.1.74
   (S)-3-Hydroxyhexadecanoyl-CoA <-> H2O + Trans-Hexadec-2-enoyl-CoA  (cytosol)
   Genes: ldeF or fadB
   Rhea 31163, 31166; KEGG R04738; MetaNetX MNXR97892

13. Acetyl-CoA C-acetyltransferase, EC 2.3.1.9
   2 Acetyl-CoA <-> Acetoacetyl-CoA + Coenzyme A  (cytosol)
   Genes: mmgA
   Rhea 21038, 21037; KEGG R00238; MetaNetX MNXR95194

14. Acetyl-CoA carboxylase, EC 6.4.1.2
   Acetyl-CoA + ATP + Bicarbonate -> ADP + H+ + Malonyl CoA + Phosphate  (cytosol)
   Genes: accA and accD and accB and accC and birA
   Rhea 11308, 11311; KEGG R00742; MetaNetX MNXR95219

15. 3-hydroxyacyl-CoA dehydrogenase (3-oxododecanoyl-CoA), EC 1.1.1.35, 1.1.1.211
   3-Oxododecanoyl-CoA + H+ + Nicotinamide adenine dinucleotide - reduced <-> (S)-3-Hydroxydodecanoyl-CoA + Nicotinamide adenine dinucleotide  (cytosol)
   Genes: fadN
   Rhea 31182, 31181; KEGG R04741; MetaNetX MNXR100546

16. 3-hydroxyacyl-CoA dehydrogenase (3-oxotetradecanoyl-CoA), EC 1.1.1.35, 1.1.1.211
   3-Oxotetradecanoyl-CoA + H+ + Nicotinamide adenine dinucleotide - reduced <-> (S)-3-Hydroxytetradecanoyl-CoA + Nicotinamide adenine dinucleotide  (cytosol)
   Genes: fadN
   Rhea 31169, 31167; KEGG R04739; MetaNetX MNXR100547

17. 3-hydroxyacyl-CoA dehydratase (3-hydroxytetradecanoyl-CoA), EC 4.2.1.17, 4.2.1.74
   (S)-3-Hydroxytetradecanoyl-CoA <-> H2O + Trans-Tetradec-2-enoyl-CoA  (cytosol)
   Genes: ldeF or fadB
   Rhea 31173, 31171; KEGG R04740; MetaNetX MNXR97891

Subsystem: Membrane Lipid Metabolism